AGORA2 Bacteroides vulgatus ERR1204045: Aminosugar metabolism
Organism: Bacteroides vulgatus ERR1204045
17 reactions and 38 genes.

1. N-Acetylglucosamine-6-Phosphate Deacetylase, EC 3.5.1.25
   N-acetyl-D-glucosamine 6-phosphate(2-) + H2O -> Acetate + D-Glucosamine 6-phosphate  (cytosol)
   Genes: ERR1204045.contigs.RAST.CDS.2792 or ERR1204045.contigs.RAST.CDS.4812

2. Glucosamine-6-Phosphate Deaminase, EC 3.5.99.6
   D-Glucosamine 6-phosphate + H2O -> D-Fructose 6-phosphate + Ammonium  (cytosol)
   Genes: ERR1204045.contigs.RAST.CDS.1155 or ERR1204045.contigs.RAST.CDS.1154

3. Glutamine-Fructose-6-Phosphate Transaminase, EC 2.6.1.16
   D-Fructose 6-phosphate + L-glutamine -> D-Glucosamine 6-phosphate + L-glutamate  (cytosol)
   Genes: ERR1204045.contigs.RAST.CDS.3666

4. Hexosaminidase, EC 3.2.1.52
   N,N-diacetylchitobiose + H2O <-> 2 N-acetyl-D-glucosamine  (cytosol)
   Genes: ERR1204045.contigs.RAST.CDS.4803 or ERR1204045.contigs.RAST.CDS.4807 or ERR1204045.contigs.RAST.CDS.3238 or ERR1204045.contigs.RAST.CDS.1894 or ERR1204045.contigs.RAST.CDS.1893 or ERR1204045.contigs.RAST.CDS.620 or ERR1204045.contigs.RAST.CDS.4675 or ERR1204045.contigs.RAST.CDS.4809 or ERR1204045.contigs.RAST.CDS.2274 or ERR1204045.contigs.RAST.CDS.1503 or ERR1204045.contigs.RAST.CDS.648

5. N-Acetylglucosamine 2-Epimerase, EC 5.1.3.8
   N-acetyl-D-glucosamine <-> N-acetyl-D-mannosamine  (cytosol)
   Genes: ERR1204045.contigs.RAST.CDS.1157

6. N-acetylneuraminate synthase, EC 2.5.1.56, 4.1.3.19
   N-acetyl-D-mannosamine + H2O + Phosphoenolpyruvate -> N-acetylneuraminate + phosphate  (cytosol)
   Genes: ERR1204045.contigs.RAST.CDS.136 or ERR1204045.contigs.RAST.CDS.3177

7. N-Acetylneuraminate lyase, EC 4.1.3.3
   N-acetylneuraminate -> N-acetyl-D-mannosamine + Pyruvate  (cytosol)
   Genes: ERR1204045.contigs.RAST.CDS.1158

8. UDP-N-acetyl-D-glucosamine 2-epimerase (Hydrolysis), EC 3.2.1.183, 5.1.3.14, 5.1.3.7
   H2O + UDP-N-acetyl-alpha-D-glucosamine(2-) <-> N-acetyl-D-mannosamine + H+ + UDP  (cytosol)
   Genes: ERR1204045.contigs.RAST.CDS.3180 or ERR1204045.contigs.RAST.CDS.2001

9. CMP Sialic Acid Synthase, EC 2.7.7.43
   N-acetylneuraminate + CTP -> CMP-N-acetyl-beta-neuraminate(2-) + Diphosphate  (cytosol)
   Genes: ERR1204045.contigs.RAST.CDS.135 or ERR1204045.contigs.RAST.CDS.3176

10. Hexokinase (D-Glucosamine:ATP), EC 2.7.1.1, 2.7.1.8
   ATP + D-Glucosamine -> ADP + D-Glucosamine 6-phosphate + H+  (cytosol)

11. UDP-N-Acetylglucosamine Diphosphorylase, EC 2.7.7.23
   N-Acetyl-D-glucosamine 1-phosphate + H+ + UTP -> Diphosphate + UDP-N-acetyl-alpha-D-glucosamine(2-)  (cytosol)

12. UDP-N-acetylglucosamine 2-epimerase, EC 5.1.3.14
   UDP-N-acetyl-alpha-D-glucosamine(2-) <-> UDP-N-acetyl-D-mannosamine  (cytosol)
   Genes: ERR1204045.contigs.RAST.CDS.2001 or ERR1204045.contigs.RAST.CDS.3180

13. beta-1,4-N-acetylmannosaminyltransferase, EC 2.4.1.187
   UDP-N-acetyl-D-mannosamine + Undecaprenyl diphospho N-acetyl-glucosamine <-> N-Acetyl-beta-D-mannosaminyl-1,4-N-acetyl-D- glucosaminyldiphosphoundecaprenol + H+ + UDP  (cytosol)
   Genes: ERR1204045.contigs.RAST.CDS.2069 or ERR1204045.contigs.RAST.CDS.3805 or ERR1204045.contigs.RAST.CDS.3575

14. UDP-N-Acetylglucosamine 4-Epimerase, EC 5.1.3.7
   UDP-N-acetyl-alpha-D-glucosamine(2-) <-> UDP-N-acetyl-D-galactosamine(2-)  (cytosol)
   Genes: ERR1204045.contigs.RAST.CDS.5048 or ERR1204045.contigs.RAST.CDS.3161 or ERR1204045.contigs.RAST.CDS.912 or ERR1204045.contigs.RAST.CDS.3532 or ERR1204045.contigs.RAST.CDS.2877 or ERR1204045.contigs.RAST.CDS.911

15. UDP-N-acetylglucosamine acyltransferase, EC 2.3.1.129
   (R)-3-Hydroxytetradecanoyl-[acyl-carrier protein] + UDP-N-acetyl-alpha-D-glucosamine(2-) <-> acyl carrier protein + UDP-3-O-(3-hydroxytetradecanoyl)-N-acetylglucosamine  (cytosol)
   Genes: ERR1204045.contigs.RAST.CDS.1489 or ERR1204045.contigs.RAST.CDS.1557

16. UDP-N-acetylglucosamine 1-carboxyvinyltransferase (EC 2.5.1.7)
   Phosphoenolpyruvate + UDP-N-acetyl-alpha-D-glucosamine(2-) <-> phosphate + UDP-N-acetyl-3-O-(1-carboxyvinyl)-D-glucosamine  (cytosol)
   Genes: ERR1204045.contigs.RAST.CDS.1275

17. UDPgalactopyranose mutase, EC 5.4.99.9
   UDP-D-galactose(2-) -> UDP-D-galacto-1,4-furanose  (cytosol)
   Genes: ERR1204045.contigs.RAST.CDS.2876 or ERR1204045.contigs.RAST.CDS.2441